One subsystem of AGORA2 uncultured Clostridium sp ERR1022385, a genome-scale metabolic model of uncultured Clostridium sp ERR1022385, version 2.01: 32 reactions and 53 genes.

1. 6-phospho-beta-glucosidase, EC 3.2.1.86
   H2O + Salicin 6-phosphate → 2-(Hydroxymethyl)phenol + D-Glucose 6-phosphate  (cytosol)
   Genes: uncultured_Clostridium_sp_ERR1022385.RAST.CDS.6371 or uncultured_Clostridium_sp_ERR1022385.RAST.CDS.2986 or uncultured_Clostridium_sp_ERR1022385.RAST.CDS.2161 or uncultured_Clostridium_sp_ERR1022385.RAST.CDS.4264 or uncultured_Clostridium_sp_ERR1022385.RAST.CDS.5550 or uncultured_Clostridium_sp_ERR1022385.RAST.CDS.5555
   MetaNetX MNXR68225

2. Glucose-6-Phosphate Isomerase, EC 5.3.1.9
   D-Glucose 6-phosphate ⇌ D-Fructose 6-phosphate  (cytosol)
   Genes: uncultured_Clostridium_sp_ERR1022385.RAST.CDS.2707 or uncultured_Clostridium_sp_ERR1022385.RAST.CDS.2121
   MetaNetX MNXR102535

3. beta-D-Glucose 6-phosphate ketol-isomerase, EC 5.3.1.9
   beta-D-glucose 6-phosphate ⇌ D-Fructose 6-phosphate  (cytosol)
   Genes: uncultured_Clostridium_sp_ERR1022385.RAST.CDS.2121 or uncultured_Clostridium_sp_ERR1022385.RAST.CDS.2707
   MetaNetX MNXR82946

4. Phosphofructokinase, EC 2.7.1.11
   ATP + D-Fructose 6-phosphate → ADP + D-Fructose 1,6-bisphosphate + H+  (cytosol)
   Genes: uncultured_Clostridium_sp_ERR1022385.RAST.CDS.150 or uncultured_Clostridium_sp_ERR1022385.RAST.CDS.4159 or uncultured_Clostridium_sp_ERR1022385.RAST.CDS.4226 or uncultured_Clostridium_sp_ERR1022385.RAST.CDS.5896
   MetaNetX MNXR102507

5. Fructose-Bisphosphate Aldolase, EC 4.1.2.13
   D-Fructose 1,6-bisphosphate ⇌ Dihydroxyacetone phosphate + Glyceraldehyde 3-phosphate  (cytosol)
   Genes: uncultured_Clostridium_sp_ERR1022385.RAST.CDS.1268 or uncultured_Clostridium_sp_ERR1022385.RAST.CDS.926
   Rhea 14732; KEGG R01068; MetaNetX MNXR99459

6. Triose-Phosphate Isomerase, EC 5.3.1.1
   Dihydroxyacetone phosphate ⇌ Glyceraldehyde 3-phosphate  (cytosol)
   Genes: uncultured_Clostridium_sp_ERR1022385.RAST.CDS.3786 or uncultured_Clostridium_sp_ERR1022385.RAST.CDS.4258
   KEGG R01015; MetaNetX MNXR104918

7. Glyceraldehyde-3-Phosphate Dehydrogenase, EC 1.2.1.12, 1.2.1.59
   Glyceraldehyde 3-phosphate + NAD+ + phosphate ⇌ 3-Phospho-D-glyceroyl phosphate + H+ + NADH  (cytosol)
   Genes: uncultured_Clostridium_sp_ERR1022385.RAST.CDS.2142 or uncultured_Clostridium_sp_ERR1022385.RAST.CDS.1772
   Rhea 10303; KEGG R01061; MetaNetX MNXR100040

8. Acylphosphatase, EC 3.6.1.7
   3-Phospho-D-glyceroyl phosphate + H2O → 3-Phospho-D-glycerate + H+ + phosphate  (cytosol)
   Genes: uncultured_Clostridium_sp_ERR1022385.RAST.CDS.2628 or uncultured_Clostridium_sp_ERR1022385.RAST.CDS.3103
   KEGG R01515; MetaNetX MNXR95410

9. Phosphoglycerate Kinase, EC 2.7.2.3
   3-Phospho-D-glycerate + ATP ⇌ 3-Phospho-D-glyceroyl phosphate + ADP  (cytosol)
   Genes: uncultured_Clostridium_sp_ERR1022385.RAST.CDS.4257 or uncultured_Clostridium_sp_ERR1022385.RAST.CDS.3785
   Rhea 14804; KEGG R01512; MetaNetX MNXR102538

10. Phosphoglycerate Mutase, EC 5.4.2.1, 5.4.2.11, 5.4.2.12
   D-Glycerate 2-phosphate ⇌ 3-Phospho-D-glycerate  (cytosol)
   Genes: uncultured_Clostridium_sp_ERR1022385.RAST.CDS.4259 or (uncultured_Clostridium_sp_ERR1022385.RAST.CDS.3087 or uncultured_Clostridium_sp_ERR1022385.RAST.CDS.3470)
   Rhea 15904; KEGG R01518; MetaNetX MNXR102547

11. Fructose-Bisphosphatase, EC 3.1.3.11
   D-Fructose 1,6-bisphosphate + H2O → D-Fructose 6-phosphate + phosphate  (cytosol)
   Genes: uncultured_Clostridium_sp_ERR1022385.RAST.CDS.1892 or uncultured_Clostridium_sp_ERR1022385.RAST.CDS.4681
   MetaNetX MNXR99465

12. Salicin 6 phosphate glucohydrolase, EC 3.2.1.86
   H2O + Salicin 6-phosphate → 2-(Hydroxymethyl)phenol + beta-D-glucose 6-phosphate  (cytosol)
   Genes: uncultured_Clostridium_sp_ERR1022385.RAST.CDS.2161 or uncultured_Clostridium_sp_ERR1022385.RAST.CDS.2986 or uncultured_Clostridium_sp_ERR1022385.RAST.CDS.6371 or uncultured_Clostridium_sp_ERR1022385.RAST.CDS.5550 or uncultured_Clostridium_sp_ERR1022385.RAST.CDS.5555 or uncultured_Clostridium_sp_ERR1022385.RAST.CDS.4264
   MetaNetX MNXR54928

13. Arbutin 6-phosphate glucohydrolase, EC 3.2.1.86
   Arbutin 6-phosphate + H2O → D-Glucose 6-phosphate + Hydroquinone  (cytosol)
   Genes: uncultured_Clostridium_sp_ERR1022385.RAST.CDS.2986 or uncultured_Clostridium_sp_ERR1022385.RAST.CDS.2161 or uncultured_Clostridium_sp_ERR1022385.RAST.CDS.6371 or uncultured_Clostridium_sp_ERR1022385.RAST.CDS.5550 or uncultured_Clostridium_sp_ERR1022385.RAST.CDS.5555 or uncultured_Clostridium_sp_ERR1022385.RAST.CDS.4264
   MetaNetX MNXR80352

14. Arbutin 6-phosphate glucohydrolase, EC 3.2.1.86
   Arbutin 6-phosphate + H2O → beta-D-glucose 6-phosphate + Hydroquinone  (cytosol)
   Genes: uncultured_Clostridium_sp_ERR1022385.RAST.CDS.4264 or uncultured_Clostridium_sp_ERR1022385.RAST.CDS.5555 or uncultured_Clostridium_sp_ERR1022385.RAST.CDS.5550 or uncultured_Clostridium_sp_ERR1022385.RAST.CDS.6371 or uncultured_Clostridium_sp_ERR1022385.RAST.CDS.2986 or uncultured_Clostridium_sp_ERR1022385.RAST.CDS.2161
   MetaNetX MNXR79708

15. alcohol dehydrogenase (ethanol), EC 1.1.1.1, 1.1.1.71
   Ethanol + NAD+ ⇌ Acetaldehyde + H+ + NADH  (cytosol)
   Genes: uncultured_Clostridium_sp_ERR1022385.RAST.CDS.6428 or uncultured_Clostridium_sp_ERR1022385.RAST.CDS.5122
   Rhea 25293; KEGG R00754; MetaNetX MNXR95725

16. Aldehyde Dehydrogenase (Acetaldehyde, NAD), EC 1.2.1.3, 1.2.1.5
   Acetaldehyde + H2O + NAD+ → Acetate + 2 H+ + NADH  (cytosol)
   Genes: uncultured_Clostridium_sp_ERR1022385.RAST.CDS.2561 or uncultured_Clostridium_sp_ERR1022385.RAST.CDS.2855
   Rhea 25297; KEGG R00710; MetaNetX MNXR95749

17. aldehyde dehydrogenase D glyceraldehyde NAD
   D-Glyceraldehyde + H2O + NAD+ → D-glycerate + 2 H+ + NADH  (cytosol)
   Genes: uncultured_Clostridium_sp_ERR1022385.RAST.CDS.2855 or uncultured_Clostridium_sp_ERR1022385.RAST.CDS.2561

18. 6-phospho-beta-glucosidase, EC 3.2.1.86
   6-Phospho-beta-D-glucosyl-(1,4)-D-glucose + H2O → D-Glucose 6-phosphate + D-glucose  (cytosol)
   Genes: uncultured_Clostridium_sp_ERR1022385.RAST.CDS.5550 or uncultured_Clostridium_sp_ERR1022385.RAST.CDS.5555 or uncultured_Clostridium_sp_ERR1022385.RAST.CDS.4264 or uncultured_Clostridium_sp_ERR1022385.RAST.CDS.2986 or uncultured_Clostridium_sp_ERR1022385.RAST.CDS.2161 or uncultured_Clostridium_sp_ERR1022385.RAST.CDS.6371
   MetaNetX MNXR93692

19. aldose 1-epimerase (glucose), reversible, EC 5.1.3.3
   beta D-glucose ⇌ D-glucose  (cytosol)
   Genes: uncultured_Clostridium_sp_ERR1022385.RAST.CDS.6511 or uncultured_Clostridium_sp_ERR1022385.RAST.CDS.4163
   MetaNetX MNXR93728

20. Hexokinase (D-Glucose:ATP), EC 2.7.1.1, 2.7.1.2
   ATP + D-glucose → ADP + D-Glucose 6-phosphate + H+  (cytosol)
   Genes: uncultured_Clostridium_sp_ERR1022385.RAST.CDS.920 or uncultured_Clostridium_sp_ERR1022385.RAST.CDS.4532 or uncultured_Clostridium_sp_ERR1022385.RAST.CDS.695
   Rhea 17828; KEGG R00299; MetaNetX MNXR100612

21. Enolase, EC 4.2.1.11
   D-Glycerate 2-phosphate ⇌ H2O + Phosphoenolpyruvate  (cytosol)
   Genes: uncultured_Clostridium_sp_ERR1022385.RAST.CDS.5605 or uncultured_Clostridium_sp_ERR1022385.RAST.CDS.944
   Rhea 10167; KEGG R00658; MetaNetX MNXR97932

22. Pyruvate Kinase, EC 2.7.1.40
   ADP + H+ + Phosphoenolpyruvate → ATP + Pyruvate  (cytosol)
   Genes: uncultured_Clostridium_sp_ERR1022385.RAST.CDS.2895 or uncultured_Clostridium_sp_ERR1022385.RAST.CDS.6641 or uncultured_Clostridium_sp_ERR1022385.RAST.CDS.4274
   Rhea 18160; KEGG R00200; MetaNetX MNXR103371

23. L-Lactate Dehydrogenase, EC 1.1.1.27
   L-lactate + NAD+ ⇌ H+ + NADH + Pyruvate  (cytosol)
   Genes: uncultured_Clostridium_sp_ERR1022385.RAST.CDS.2709 or uncultured_Clostridium_sp_ERR1022385.RAST.CDS.2138
   Rhea 23447; KEGG R00703; MetaNetX MNXR101040

24. Pyruvate,phosphate dikinase., EC 2.7.9.1
   ATP + phosphate + Pyruvate → AMP + H+ + Phosphoenolpyruvate + Diphosphate  (cytosol)
   Genes: uncultured_Clostridium_sp_ERR1022385.RAST.CDS.5539 or uncultured_Clostridium_sp_ERR1022385.RAST.CDS.3543
   MetaNetX MNXR4389

25. GTP:Pyruvate O2-Phosphotransferase, EC 2.7.1.40
   GDP + H+ + Phosphoenolpyruvate → GTP + Pyruvate  (cytosol)
   Genes: uncultured_Clostridium_sp_ERR1022385.RAST.CDS.2895 or uncultured_Clostridium_sp_ERR1022385.RAST.CDS.6641 or uncultured_Clostridium_sp_ERR1022385.RAST.CDS.4274
   MetaNetX MNXR73657

26. CTP:Pyruvate O2-Phosphotransferase, EC 2.7.1.40
   CDP + H+ + Phosphoenolpyruvate → CTP + Pyruvate  (cytosol)
   Genes: uncultured_Clostridium_sp_ERR1022385.RAST.CDS.4274 or uncultured_Clostridium_sp_ERR1022385.RAST.CDS.6641 or uncultured_Clostridium_sp_ERR1022385.RAST.CDS.2895
   MetaNetX MNXR73676

27. UTP:Pyruvate O2-Phosphotransferase, EC 2.7.1.40
   H+ + Phosphoenolpyruvate + UDP → Pyruvate + UTP  (cytosol)
   Genes: uncultured_Clostridium_sp_ERR1022385.RAST.CDS.2895 or uncultured_Clostridium_sp_ERR1022385.RAST.CDS.6641 or uncultured_Clostridium_sp_ERR1022385.RAST.CDS.4274
   MetaNetX MNXR73681

28. DATP:Pyruvate O2-Phosphotransferase, EC 2.7.1.40
   dADP + H+ + Phosphoenolpyruvate → dATP + Pyruvate  (cytosol)
   Genes: uncultured_Clostridium_sp_ERR1022385.RAST.CDS.4274 or uncultured_Clostridium_sp_ERR1022385.RAST.CDS.6641 or uncultured_Clostridium_sp_ERR1022385.RAST.CDS.2895
   KEGG R01138; MetaNetX MNXR97145

29. DATP:Pyruvate O2-Phosphotransferase, EC 2.7.1.40
   dGDP + H+ + Phosphoenolpyruvate → dGTP + Pyruvate  (cytosol)
   Genes: uncultured_Clostridium_sp_ERR1022385.RAST.CDS.6641 or uncultured_Clostridium_sp_ERR1022385.RAST.CDS.2895 or uncultured_Clostridium_sp_ERR1022385.RAST.CDS.4274
   MetaNetX MNXR59293

30. fructose-1-phosphate kinase, EC 2.7.1.56
   ATP + D-Fructose 1-phosphate → ADP + D-Fructose 1,6-bisphosphate + H+  (cytosol)
   Genes: uncultured_Clostridium_sp_ERR1022385.RAST.CDS.2200 or uncultured_Clostridium_sp_ERR1022385.RAST.CDS.5413
   MetaNetX MNXR2301

31. glucose-1-phosphate adenylyltransferase, EC 2.7.7.27
   ATP + D-Glucose 1-phosphate + H+ → ADP alpha-D-glucoside(2-) + Diphosphate  (cytosol)
   Genes: (uncultured_Clostridium_sp_ERR1022385.RAST.CDS.4673 or uncultured_Clostridium_sp_ERR1022385.RAST.CDS.949 or uncultured_Clostridium_sp_ERR1022385.RAST.CDS.5431 or uncultured_Clostridium_sp_ERR1022385.RAST.CDS.4672) and (uncultured_Clostridium_sp_ERR1022385.RAST.CDS.5432 or uncultured_Clostridium_sp_ERR1022385.RAST.CDS.950)
   MetaNetX MNXR33815

32. Phosphofructokinase, EC 2.7.1.11
   ATP + D-Tagatose 6-phosphate → ADP + H+ + D-Tagatose 1,6-biphosphate  (cytosol)
   Genes: uncultured_Clostridium_sp_ERR1022385.RAST.CDS.4159 or uncultured_Clostridium_sp_ERR1022385.RAST.CDS.4226 or uncultured_Clostridium_sp_ERR1022385.RAST.CDS.5896 or uncultured_Clostridium_sp_ERR1022385.RAST.CDS.150
   MetaNetX MNXR4173

Subsystem: Glycolysis/gluconeogenesis